Cardiolipin Biosynthesis CL(18:1(11Z)/18:1(9Z)/22:5(4Z,7Z,10Z,13Z,16Z)/18:1(9Z)) (SMP0070542, PW071558)

Organism: Mus musculus
Category: Metabolite Pathway / Metabolic
Propagated by homology from SMP0028646

Description
Cardiolipin (CL) is an important component of the inner mitochondrial membrane where it constitutes about 20% of the total lipid composition. It is essential for the optimal function of numerous enzymes that are involved in mitochondrial energy metabolism (Wikipedia). Cardiolipin biosynthesis occurs mainly in the mitochondria, but there also exists an alternative synthesis route for CDP-diacylglycerol that takes place in the endoplasmic reticulum. This second route may supplement this pathway. All membrane-localized enzymes are coloured dark green in the image. First, dihydroxyacetone phosphate (or glycerone phosphate) from glycolysis is used by the cytosolic enzyme glycerol-3-phosphate dehydrogenase [NAD(+)] to synthesize sn-glycerol 3-phosphate. Second, the mitochondrial outer membrane enzyme glycerol-3-phosphate acyltransferase esterifies an acyl-group to the sn-1 position of sn-glycerol 3-phosphate to form 1-acyl-sn-glycerol 3-phosphate (lysophosphatidic acid or LPA). Third, the enzyme 1-acyl-sn-glycerol-3-phosphate acyltransferase converts LPA into phosphatidic acid (PA or 1,2-diacyl-sn-glycerol 3-phosphate) by esterifying an acyl-group to the sn-2 position of the glycerol backbone. PA is then transferred to the inner mitochondrial membrane to continue cardiolipin synthesis. Fourth, magnesium-dependent phosphatidate cytidylyltransferase catalyzes the conversion of PA into CDP-diacylglycerol. Fifth, CDP-diacylglycerol--glycerol-3-phosphate 3-phosphatidyltransferase synthesizes phosphatidylglycerophosphate (PGP). Sixth, phosphatidylglycerophosphatase and protein-tyrosine phosphatase dephosphorylates PGP to form phosphatidylglycerol (PG). Last, cardiolipin synthase catalyzes the synthesis of cardiolipin by transferring a phosphatidyl group from a second CDP-diacylglycerol to PG. It requires a divalent metal cation cofactor.

Reactions and transport
1. NADH + Dihydroxyacetone phosphate + Hydrogen Ion => NAD + Glycerol 3-phosphate; catalyst: Glycerol-3-phosphate dehydrogenase [NAD(+)], cytoplasmic (Gpd1)
2. Glycerol 3-phosphate + cis-Vaccenoyl-CoA => Coenzyme A + LPA(18:1(11Z)/0:0); catalyst: Glycerol-3-phosphate acyltransferase 1, mitochondrial (Gpam)
3. Oleoyl-CoA + LPA(18:1(11Z)/0:0) => Coenzyme A + PA(18:1(11Z)/18:1(9Z)); catalyst: 1-acyl-sn-glycerol-3-phosphate acyltransferase epsilon (Agpat5)
4. Transport: PA(18:1(11Z)/18:1(9Z)) [Mitochondrial Outer Membrane] => PA(18:1(11Z)/18:1(9Z)) [Mitochondrial Inner Membrane]
5. Cytidine triphosphate + PA(18:1(11Z)/18:1(9Z)) => CDP-DG(18:1(11Z)/18:1(9Z)) + Pyrophosphate; catalyst: Phosphatidate cytidylyltransferase 2 (Cds2); EC 2.7.7.41
6. CDP-DG(18:1(11Z)/18:1(9Z)) + Glycerol 3-phosphate => Cytidine monophosphate + PGP(18:1(11Z)/18:1(9Z)); catalyst: CDP-diacylglycerol--glycerol-3-phosphate 3-phosphatidyltransferase, mitochondrial (Pgs1); EC 2.7.8.5
7. PGP(18:1(11Z)/18:1(9Z)) + Water => PG(18:1(11Z)/18:1(9Z)) + Phosphate; catalyst: Phosphatidylglycerophosphatase and protein-tyrosine phosphatase 1 (Ptpmt1)
8. CDP-DG(22:5(4Z,7Z,10Z,13Z,16Z)/18:1(9Z)) + PG(18:1(11Z)/18:1(9Z)) => Cytidine monophosphate + CL(18:1(11Z)/18:1(9Z)/22:5(4Z,7Z,10Z,13Z,16Z)/18:1(9Z)); catalyst: Cardiolipin synthase (CMP-forming) (Crls1)

Linked pathways
Glycolysis via Dihydroxyacetone phosphate

Proteins
Glycerol-3-phosphate acyltransferase 1, mitochondrial (Gpam, Q61586); Phosphatidylglycerophosphatase and protein-tyrosine phosphatase 1 (Ptpmt1, Q66GT5); CDP-diacylglycerol--glycerol-3-phosphate 3-phosphatidyltransferase, mitochondrial (Pgs1, Q8BHF7); Phosphatidate cytidylyltransferase 2 (Cds2, Q99L43); 1-acyl-sn-glycerol-3-phosphate acyltransferase epsilon (Agpat5, Q9D1E8); Cardiolipin synthase (CMP-forming) (Crls1, Q80ZM8); Glycerol-3-phosphate dehydrogenase [NAD(+)], cytoplasmic (Gpd1, P13707)

Metabolites
CDP-DG(18:1(11Z)/18:1(9Z)); CDP-DG(22:5(4Z,7Z,10Z,13Z,16Z)/18:1(9Z)); CL(18:1(11Z)/18:1(9Z)/22:5(4Z,7Z,10Z,13Z,16Z)/18:1(9Z)); Coenzyme A; Cytidine monophosphate; Cytidine triphosphate; Dihydroxyacetone phosphate; Glycerol 3-phosphate; Hydrogen Ion; LPA(18:1(11Z)/0:0); NAD; NADH; Oleoyl-CoA; PA(18:1(11Z)/18:1(9Z)); PG(18:1(11Z)/18:1(9Z)); PGP(18:1(11Z)/18:1(9Z)); Phosphate; Pyrophosphate; Water; cis-Vaccenoyl-CoA

References
PMID 22409430